One subsystem of 1465490.0 (lanl/friendlyNets), a genome-scale metabolic model of Parafilimonas terrae: 3 reactions and 1 gene.
The model file names no subsystems; reactions are grouped by the subsystem or pathway that their identifiers have in BiGG, VMH, KEGG or MetaCyc, so a group may be only a fragment of its pathway.

reaction | equation | compartment | EC | gene rule | PMID
4,4'-diapophytoene:FAD oxidoreductase | Dehydrosqualene + FAD ⇌ (6E,8E,10E,12E,14E,18E)-2,6,10,15,19,23-hexamethyltetracosa-2,6,8,10,12,14,18,22-octaene + FADH2 | cytosol | 1.3.8.2 | MBE7198583.1 | -
4,4'-diapophytoene:FAD oxidoreductase | FAD + (6E,8E,10E,12E,14E,18E)-2,6,10,15,19,23-hexamethyltetracosa-2,6,8,10,12,14,18,22-octaene ⇌ FADH2 + (6E,8E,10E,12E,14E,16E,18E)-2,6,10,15,19,23-hexamethyltetracosa-2,6,8,10,12,14,16,18,22-nonaene | cytosol | 1.3.8.2 | MBE7198583.1 | -
4,4'-diapophytoene:FAD oxidoreductase | (6E,8E,10E,12E,14E,16E,18E)-2,6,10,15,19,23-hexamethyltetracosa-2,6,8,10,12,14,16,18,22-nonaene + FAD ⇌ 4,4'-Diaponeurosporene + FADH2 | cytosol | 1.3.8.2 | MBE7198583.1 | -

Subsystem: staphyloxanthin biosynthesis